Pathway: Fatty acid biosynthesis - Burkholderia cepacia ATCC 25416
KEGG pathway bcep00061
Organism: Burkholderia cepacia ATCC 25416 (Prokaryotes > Bacteria > Betaproteobacteria > Burkholderia)
The steps and any description are KEGG's general ones. This genome's genes are matched to them by orthology.
Class: Metabolism > Lipid metabolism

Fatty acid biosynthesis, elongation (module M00083, complete in this genome)
Step 1: Acetyl-[acyl-carrier protein] + Malonyl-[acyl-carrier protein] => Acetoacetyl-[acp]. Acetyl-[acyl-carrier protein] + Malonyl-[acyl-carrier protein] <=> Acetoacetyl-[acp] + CO2 + Acyl-carrier protein (R04355, EC 2.3.1.179, 2.3.1.41). Catalysed by 3-oxoacyl-[acyl-carrier-protein] synthase I: APZ15_01695; 3-oxoacyl-[acyl-carrier-protein] synthase II: APZ15_09330, APZ15_21940.
Step 2: Acetoacetyl-[acp] <=> (3R)-3-Hydroxybutanoyl-[acyl-carrier protein]. (3R)-3-Hydroxybutanoyl-[acyl-carrier protein] + NADP+ <=> Acetoacetyl-[acp] + NADPH + H+ (R04533, EC 1.1.1.100). Catalysed by 3-oxoacyl-[acyl-carrier protein] reductase: APZ15_00310, APZ15_01655, fabG (APZ15_09320), APZ15_10925, APZ15_16805, APZ15_17190, fabG (APZ15_17390), APZ15_21260, APZ15_28880, APZ15_35820.
Step 3: (3R)-3-Hydroxybutanoyl-[acyl-carrier protein] <=> But-2-enoyl-[acyl-carrier protein]. (3R)-3-Hydroxybutanoyl-[acyl-carrier protein] <=> But-2-enoyl-[acyl-carrier protein] + H2O (R04428, EC 4.2.1.59). Catalysed by 3-hydroxyacyl-[acyl-carrier-protein] dehydratase: fabZ (APZ15_15010).
Step 4: But-2-enoyl-[acyl-carrier protein] <=> Butyryl-[acp]. Butyryl-[acp] + NAD+ <=> But-2-enoyl-[acyl-carrier protein] + NADH + H+ (R04429, EC 1.3.1.9). Catalysed by enoyl-[acyl-carrier protein] reductase I: APZ15_21870; enoyl-[acyl-carrier protein] reductase / trans-2-enoyl-CoA reductase (NAD+): APZ15_23740. Alternatively: Butyryl-[acp] + NADP+ <=> But-2-enoyl-[acyl-carrier protein] + NADPH + H+ (R04430, EC 1.3.1.10). Catalysed by enoyl-[acyl-carrier protein] reductase I: APZ15_21870.
Step 5: Butyryl-[acp] + Malonyl-[acyl-carrier protein] => 3-Oxohexanoyl-[acp]. Butyryl-[acp] + Malonyl-[acyl-carrier protein] <=> 3-Oxohexanoyl-[acp] + CO2 + Acyl-carrier protein (R04952, EC 2.3.1.179, 2.3.1.41). Catalysed by 3-oxoacyl-[acyl-carrier-protein] synthase I: APZ15_01695; 3-oxoacyl-[acyl-carrier-protein] synthase II: APZ15_09330, APZ15_21940.
Step 6: 3-Oxohexanoyl-[acp] <=> (3R)-3-Hydroxyhexanoyl-[acyl-carrier protein]. (3R)-3-Hydroxyhexanoyl-[acyl-carrier protein] + NADP+ <=> 3-Oxohexanoyl-[acp] + NADPH + H+ (R04953, EC 1.1.1.100). Catalysed by 3-oxoacyl-[acyl-carrier protein] reductase: APZ15_00310, APZ15_01655, fabG, APZ15_10925, APZ15_16805, APZ15_17190, APZ15_21260, APZ15_28880, APZ15_35820.
Step 7: (3R)-3-Hydroxyhexanoyl-[acyl-carrier protein] <=> trans-Hex-2-enoyl-[acp]. (3R)-3-Hydroxyhexanoyl-[acyl-carrier protein] <=> trans-Hex-2-enoyl-[acp] + H2O (R04954, EC 4.2.1.59). Catalysed by 3-hydroxyacyl-[acyl-carrier-protein] dehydratase: fabZ.
Step 8: trans-Hex-2-enoyl-[acp] <=> Hexanoyl-[acp]. Hexanoyl-[acp] + NAD+ <=> trans-Hex-2-enoyl-[acp] + NADH + H+ (R04955, EC 1.3.1.9). Catalysed by enoyl-[acyl-carrier protein] reductase I: APZ15_21870; enoyl-[acyl-carrier protein] reductase / trans-2-enoyl-CoA reductase (NAD+): APZ15_23740. Alternatively: Hexanoyl-[acp] + NADP+ <=> trans-Hex-2-enoyl-[acp] + NADPH + H+ (R04956, EC 1.3.1.10). Catalysed by enoyl-[acyl-carrier protein] reductase I: APZ15_21870.
Step 9: Hexanoyl-[acp] + Malonyl-[acyl-carrier protein] => 3-Oxooctanoyl-[acp]. Hexanoyl-[acp] + Malonyl-[acyl-carrier protein] <=> 3-Oxooctanoyl-[acp] + CO2 + Acyl-carrier protein (R04957, EC 2.3.1.179, 2.3.1.41). Catalysed by 3-oxoacyl-[acyl-carrier-protein] synthase I: APZ15_01695; 3-oxoacyl-[acyl-carrier-protein] synthase II: APZ15_09330, APZ15_21940.
Step 10: 3-Oxooctanoyl-[acp] <=> (3R)-3-Hydroxyoctanoyl-[acyl-carrier protein]. (3R)-3-Hydroxyoctanoyl-[acyl-carrier protein] + NADP+ <=> 3-Oxooctanoyl-[acp] + NADPH + H+ (R04536, EC 1.1.1.100). Catalysed by 3-oxoacyl-[acyl-carrier protein] reductase: APZ15_00310, APZ15_01655, fabG, APZ15_10925, APZ15_16805, APZ15_17190, APZ15_21260, APZ15_28880, APZ15_35820.
Step 11: (3R)-3-Hydroxyoctanoyl-[acyl-carrier protein] <=> trans-Oct-2-enoyl-[acp]. (3R)-3-Hydroxyoctanoyl-[acyl-carrier protein] <=> trans-Oct-2-enoyl-[acp] + H2O (R04537, EC 4.2.1.59). Catalysed by 3-hydroxyacyl-[acyl-carrier-protein] dehydratase: fabZ.
Step 12: trans-Oct-2-enoyl-[acp] <=> Octanoyl-[acp]. Octanoyl-[acp] + NAD+ <=> trans-Oct-2-enoyl-[acp] + NADH + H+ (R04958, EC 1.3.1.9). Catalysed by enoyl-[acyl-carrier protein] reductase I: APZ15_21870; enoyl-[acyl-carrier protein] reductase / trans-2-enoyl-CoA reductase (NAD+): APZ15_23740. Alternatively: Octanoyl-[acp] + NADP+ <=> trans-Oct-2-enoyl-[acp] + NADPH + H+ (R04959, EC 1.3.1.10). Catalysed by enoyl-[acyl-carrier protein] reductase I: APZ15_21870.
Step 13: Octanoyl-[acp] + Malonyl-[acyl-carrier protein] => 3-Oxodecanoyl-[acp]. Octanoyl-[acp] + Malonyl-[acyl-carrier protein] <=> 3-Oxodecanoyl-[acp] + CO2 + Acyl-carrier protein (R04960, EC 2.3.1.179, 2.3.1.41). Catalysed by 3-oxoacyl-[acyl-carrier-protein] synthase I: APZ15_01695; 3-oxoacyl-[acyl-carrier-protein] synthase II: APZ15_09330, APZ15_21940.
Step 14: 3-Oxodecanoyl-[acp] <=> (3R)-3-Hydroxydecanoyl-[acyl-carrier protein]. (3R)-3-Hydroxydecanoyl-[acyl-carrier protein] + NADP+ <=> 3-Oxodecanoyl-[acp] + NADPH (R04534, EC 1.1.1.100). Catalysed by 3-oxoacyl-[acyl-carrier protein] reductase: APZ15_00310, APZ15_01655, fabG, APZ15_10925, APZ15_16805, APZ15_17190, APZ15_21260, APZ15_28880, APZ15_35820.
Step 15: (3R)-3-Hydroxydecanoyl-[acyl-carrier protein] <=> trans-Dec-2-enoyl-[acp]. (3R)-3-Hydroxydecanoyl-[acyl-carrier protein] <=> trans-Dec-2-enoyl-[acp] + H2O (R04535, EC 4.2.1.59). Catalysed by 3-hydroxyacyl-[acyl-carrier-protein] dehydratase: fabZ.
Step 16: trans-Dec-2-enoyl-[acp] <=> Decanoyl-[acp]. Decanoyl-[acp] + NAD+ <=> trans-Dec-2-enoyl-[acp] + NADH + H+ (R04961, EC 1.3.1.9). Catalysed by enoyl-[acyl-carrier protein] reductase I: APZ15_21870; enoyl-[acyl-carrier protein] reductase / trans-2-enoyl-CoA reductase (NAD+): APZ15_23740. Alternatively: Decanoyl-[acp] + NADP+ <=> trans-Dec-2-enoyl-[acp] + NADPH + H+ (R04962, EC 1.3.1.10). Catalysed by enoyl-[acyl-carrier protein] reductase I: APZ15_21870.
Step 17: Decanoyl-[acp] + Malonyl-[acyl-carrier protein] => 3-Oxododecanoyl-[acp]. Decanoyl-[acp] + Malonyl-[acyl-carrier protein] <=> 3-Oxododecanoyl-[acp] + CO2 + Acyl-carrier protein (R04963, EC 2.3.1.179, 2.3.1.41). Catalysed by 3-oxoacyl-[acyl-carrier-protein] synthase I: APZ15_01695; 3-oxoacyl-[acyl-carrier-protein] synthase II: APZ15_09330, APZ15_21940.
Step 18: 3-Oxododecanoyl-[acp] <=> (3R)-3-Hydroxydodecanoyl-[acyl-carrier protein]. (3R)-3-Hydroxydodecanoyl-[acyl-carrier protein] + NADP+ <=> 3-Oxododecanoyl-[acp] + NADPH + H+ (R04964, EC 1.1.1.100). Catalysed by 3-oxoacyl-[acyl-carrier protein] reductase: APZ15_00310, APZ15_01655, fabG, APZ15_10925, APZ15_16805, APZ15_17190, APZ15_21260, APZ15_28880, APZ15_35820.
Step 19: (3R)-3-Hydroxydodecanoyl-[acyl-carrier protein] <=> trans-Dodec-2-enoyl-[acp]. (3R)-3-Hydroxydodecanoyl-[acyl-carrier protein] <=> trans-Dodec-2-enoyl-[acp] + H2O (R04965, EC 4.2.1.59). Catalysed by 3-hydroxyacyl-[acyl-carrier-protein] dehydratase: fabZ.
Step 20: trans-Dodec-2-enoyl-[acp] <=> Dodecanoyl-[acyl-carrier protein]. Dodecanoyl-[acyl-carrier protein] + NAD+ <=> trans-Dodec-2-enoyl-[acp] + NADH + H+ (R04724, EC 1.3.1.9). Catalysed by enoyl-[acyl-carrier protein] reductase I: APZ15_21870; enoyl-[acyl-carrier protein] reductase / trans-2-enoyl-CoA reductase (NAD+): APZ15_23740. Alternatively: Dodecanoyl-[acyl-carrier protein] + NADP+ <=> trans-Dodec-2-enoyl-[acp] + NADPH + H+ (R04725, EC 1.3.1.10). Catalysed by enoyl-[acyl-carrier protein] reductase I: APZ15_21870.
Step 21: Dodecanoyl-[acyl-carrier protein] + Malonyl-[acyl-carrier protein] => 3-Oxotetradecanoyl-[acp]. Dodecanoyl-[acyl-carrier protein] + Malonyl-[acyl-carrier protein] <=> 3-Oxotetradecanoyl-[acp] + CO2 + Acyl-carrier protein (R04726, EC 2.3.1.179, 2.3.1.41). Catalysed by 3-oxoacyl-[acyl-carrier-protein] synthase I: APZ15_01695; 3-oxoacyl-[acyl-carrier-protein] synthase II: APZ15_09330, APZ15_21940.
Step 22: 3-Oxotetradecanoyl-[acp] <=> (3R)-3-Hydroxytetradecanoyl-[acyl-carrier protein]. (3R)-3-Hydroxytetradecanoyl-[acyl-carrier protein] + NADP+ <=> 3-Oxotetradecanoyl-[acp] + NADPH + H+ (R04566, EC 1.1.1.100). Catalysed by 3-oxoacyl-[acyl-carrier protein] reductase: APZ15_00310, APZ15_01655, fabG, APZ15_10925, APZ15_16805, APZ15_17190, APZ15_21260, APZ15_28880, APZ15_35820.
Step 23: (3R)-3-Hydroxytetradecanoyl-[acyl-carrier protein] <=> trans-Tetradec-2-enoyl-[acp]. (3R)-3-Hydroxytetradecanoyl-[acyl-carrier protein] <=> trans-Tetradec-2-enoyl-[acp] + H2O (R04568, EC 4.2.1.59). Catalysed by 3-hydroxyacyl-[acyl-carrier-protein] dehydratase: fabZ.
Step 24: trans-Tetradec-2-enoyl-[acp] <=> Tetradecanoyl-[acp]. Tetradecanoyl-[acp] + NAD+ <=> trans-Tetradec-2-enoyl-[acp] + NADH + H+ (R04966, EC 1.3.1.9). Catalysed by enoyl-[acyl-carrier protein] reductase I: APZ15_21870; enoyl-[acyl-carrier protein] reductase / trans-2-enoyl-CoA reductase (NAD+): APZ15_23740. Alternatively: Tetradecanoyl-[acp] + NADP+ <=> trans-Tetradec-2-enoyl-[acp] + NADPH + H+ (R04967, EC 1.3.1.10). Catalysed by enoyl-[acyl-carrier protein] reductase I: APZ15_21870.
Step 25: Tetradecanoyl-[acp] + Malonyl-[acyl-carrier protein] => 3-Oxohexadecanoyl-[acp]. Tetradecanoyl-[acp] + Malonyl-[acyl-carrier protein] <=> 3-Oxohexadecanoyl-[acp] + CO2 + Acyl-carrier protein (R04968, EC 2.3.1.179, 2.3.1.41). Catalysed by 3-oxoacyl-[acyl-carrier-protein] synthase I: APZ15_01695; 3-oxoacyl-[acyl-carrier-protein] synthase II: APZ15_09330, APZ15_21940.
Step 26: 3-Oxohexadecanoyl-[acp] <=> (3R)-3-Hydroxypalmitoyl-[acyl-carrier protein]. (3R)-3-Hydroxypalmitoyl-[acyl-carrier protein] + NADP+ <=> 3-Oxohexadecanoyl-[acp] + NADPH + H+ (R04543, EC 1.1.1.100). Catalysed by 3-oxoacyl-[acyl-carrier protein] reductase: APZ15_00310, APZ15_01655, fabG, APZ15_10925, APZ15_16805, APZ15_17190, APZ15_21260, APZ15_28880, APZ15_35820.
Step 27: (3R)-3-Hydroxypalmitoyl-[acyl-carrier protein] <=> trans-Hexadec-2-enoyl-[acp]. (3R)-3-Hydroxypalmitoyl-[acyl-carrier protein] <=> trans-Hexadec-2-enoyl-[acp] + H2O (R04544, EC 4.2.1.59). Catalysed by 3-hydroxyacyl-[acyl-carrier-protein] dehydratase: fabZ.
Step 28: trans-Hexadec-2-enoyl-[acp] <=> Hexadecanoyl-[acp]. Hexadecanoyl-[acp] + NAD+ <=> trans-Hexadec-2-enoyl-[acp] + NADH + H+ (R04969, EC 1.3.1.9). Catalysed by enoyl-[acyl-carrier protein] reductase I: APZ15_21870; enoyl-[acyl-carrier protein] reductase / trans-2-enoyl-CoA reductase (NAD+): APZ15_23740. Alternatively: Hexadecanoyl-[acp] + NADP+ <=> trans-Hexadec-2-enoyl-[acp] + NADPH + H+ (R04970, EC 1.3.1.10). Catalysed by enoyl-[acyl-carrier protein] reductase I: APZ15_21870.

Fatty acid biosynthesis, initiation (module M00082, complete in this genome)
Step 1: Acetyl-CoA <=> Malonyl-CoA. ATP + Acetyl-CoA + HCO3- <=> ADP + Orthophosphate + Malonyl-CoA (R00742, EC 6.4.1.2). Catalysed by acetyl-CoA carboxylase, biotin carboxylase subunit: APZ15_02570, APZ15_06580; acetyl-CoA carboxylase carboxyl transferase subunit alpha: APZ15_15380; acetyl-CoA carboxylase carboxyl transferase subunit beta: APZ15_19450; acetyl-CoA carboxylase biotin carboxyl carrier protein: APZ15_02565, APZ15_06585.
Step 2: Malonyl-CoA => Malonyl-[acyl-carrier protein]. Malonyl-CoA + Acyl-carrier protein <=> CoA + Malonyl-[acyl-carrier protein] (R01626, EC 2.3.1.39). Catalysed by [acyl-carrier-protein] S-malonyltransferase: APZ15_09315, APZ15_10085.
Step 3: From the substrate of step 1: Acetyl-CoA => Acetyl-[acyl-carrier protein]. Reaction R01624. No gene is listed for this step.
Step 4: Acetyl-[acyl-carrier protein] + Malonyl-[acyl-carrier protein] => Acetoacetyl-[acp]. Reaction R04355 (APZ15_01695, APZ15_09330, APZ15_21940), as in step 1 of module M00083.
- Alternative to steps 3-4: Acetyl-CoA + Malonyl-[acyl-carrier protein] => Acetoacetyl-[acp]. Acetyl-CoA + Malonyl-[acyl-carrier protein] <=> Acetoacetyl-[acp] + CoA + CO2 (R10707, EC 2.3.1.180). Catalysed by 3-oxoacyl-[acyl-carrier-protein] synthase III: APZ15_09310, APZ15_37360.

Further reactions
- Hexadecanoic acid => Palmitoyl-CoA. ATP + Hexadecanoic acid + CoA <=> AMP + Palmitoyl-CoA + Diphosphate (R01280, EC 6.2.1.3). Catalysed by long-chain-fatty-acid---CoA ligase: APZ15_00705, APZ15_06310, APZ15_11505, APZ15_32510, APZ15_37950.
- Acyl-[acyl-carrier protein] + Malonyl-[acyl-carrier protein] => 3-Oxoacyl-[acyl-carrier protein]. Acyl-[acyl-carrier protein] + Malonyl-[acyl-carrier protein] <=> 3-Oxoacyl-[acyl-carrier protein] + CO2 + Acyl-carrier protein (R02768, EC 2.3.1.179, 2.3.1.41). Catalysed by 3-oxoacyl-[acyl-carrier-protein] synthase I: APZ15_01695; 3-oxoacyl-[acyl-carrier-protein] synthase II: APZ15_09330, APZ15_21940.
- 3-Oxoacyl-[acyl-carrier protein] <=> (3R)-3-Hydroxyacyl-[acyl-carrier protein]. (3R)-3-Hydroxyacyl-[acyl-carrier protein] + NADP+ <=> 3-Oxoacyl-[acyl-carrier protein] + NADPH + H+ (R02767, EC 1.1.1.100). Catalysed by 3-oxoacyl-[acyl-carrier protein] reductase: APZ15_00310, APZ15_01655, fabG, APZ15_10925, APZ15_16805, APZ15_17190, APZ15_21260, APZ15_28880, APZ15_35820.
- (3R)-3-Hydroxyacyl-[acyl-carrier protein] <=> trans-2,3-Dehydroacyl-[acyl-carrier protein]. (3R)-3-Hydroxyacyl-[acyl-carrier protein] <=> trans-2,3-Dehydroacyl-[acyl-carrier protein] + H2O (R10208, EC 4.2.1.59). Catalysed by 3-hydroxyacyl-[acyl-carrier-protein] dehydratase: fabZ.
- trans-2,3-Dehydroacyl-[acyl-carrier protein] <=> Acyl-[acyl-carrier protein]. Acyl-[acyl-carrier protein] + NAD+ <=> trans-2,3-Dehydroacyl-[acyl-carrier protein] + NADH + H+ (R01403, EC 1.3.1.9). Catalysed by enoyl-[acyl-carrier protein] reductase I: APZ15_21870; enoyl-[acyl-carrier protein] reductase / trans-2-enoyl-CoA reductase (NAD+): APZ15_23740.
- trans-2,3-Dehydroacyl-[acyl-carrier protein] <=> Acyl-[acyl-carrier protein]. Acyl-[acyl-carrier protein] + NADP+ <=> trans-2,3-Dehydroacyl-[acyl-carrier protein] + NADPH + H+ (R01404, EC 1.3.1.10). Catalysed by enoyl-[acyl-carrier protein] reductase I: APZ15_21870.
- Hexadecanoyl-[acp] + Malonyl-[acyl-carrier protein] => 3-Oxostearoyl-[acp]. Hexadecanoyl-[acp] + Malonyl-[acyl-carrier protein] <=> 3-Oxostearoyl-[acp] + Acyl-carrier protein + CO2 (R07762, EC 2.3.1.179, 2.3.1.41). Catalysed by 3-oxoacyl-[acyl-carrier-protein] synthase I: APZ15_01695; 3-oxoacyl-[acyl-carrier-protein] synthase II: APZ15_09330, APZ15_21940.
- 3-Oxostearoyl-[acp] <=> (3R)-3-Hydroxyoctadecanoyl-[acyl-carrier protein]. 3-Oxostearoyl-[acp] + NADPH + H+ <=> (3R)-3-Hydroxyoctadecanoyl-[acyl-carrier protein] + NADP+ (R07763, EC 1.1.1.100). Catalysed by 3-oxoacyl-[acyl-carrier protein] reductase: APZ15_00310, APZ15_01655, fabG, APZ15_10925, APZ15_16805, APZ15_17190, APZ15_21260, APZ15_28880, APZ15_35820.
- (3R)-3-Hydroxyoctadecanoyl-[acyl-carrier protein] <=> (2E)-Octadecenoyl-[acp]. (3R)-3-Hydroxyoctadecanoyl-[acyl-carrier protein] <=> (2E)-Octadecenoyl-[acp] + H2O (R07764, EC 2.3.1.-, 4.2.1.-). Catalysed by 3-hydroxyacyl-[acyl-carrier-protein] dehydratase: fabZ.
- (2E)-Octadecenoyl-[acp] <=> Octadecanoyl-[acyl-carrier protein]. (2E)-Octadecenoyl-[acp] + NADH + H+ <=> Octadecanoyl-[acyl-carrier protein] + NAD+ (R07765, EC 1.3.1.9). Catalysed by enoyl-[acyl-carrier protein] reductase I: APZ15_21870.
- Long-chain fatty acid => Long-chain acyl-CoA. ATP + Long-chain fatty acid + CoA <=> AMP + Diphosphate + Long-chain acyl-CoA (R00390, EC 6.2.1.3). Catalysed by long-chain-fatty-acid---CoA ligase: APZ15_00705, APZ15_06310, APZ15_11505, APZ15_32510, APZ15_37950.

Other genes on the map
- APZ15_01660: acyl carrier protein [K02078]
- APZ15_09325: acyl carrier protein [K02078]
- APZ15_31085: short-chain dehydrogenase [K28220; EC 1.1.-.-]

Modules complete in this genome
- beta-Oxidation, acyl-CoA synthesis (M00086)
- Fatty acid biosynthesis, initiation (M00082)
- Fatty acid biosynthesis, elongation (M00083)
